A KEGG organism pathway
Organism: Arabidopsis thaliana (thale cress) (Eukaryotes > Plants > Eudicots > Mustard family) (part 2 of 15)

Reaction sequence 5
Step 2: N-Acetyl-D-glucosaminyldiphosphodolichol <=> N,N'-Chitobiosyldiphosphodolichol. UDP-N-acetyl-D-glucosamine + N-Acetyl-D-glucosaminyldiphosphodolichol <=> UDP + N,N'-Chitobiosyldiphosphodolichol (R05970, EC 2.4.1.141). Catalysed by beta-1,4-N-acetylglucosaminyltransferase: AT4G16710; beta-1,4-N-acetylglucosaminyltransferase: AT4G18230.
Step 3: N,N'-Chitobiosyldiphosphodolichol <=> (GlcNAc)2 (Man)1 (PP-Dol)1. GDP-D-mannose + N,N'-Chitobiosyldiphosphodolichol <=> GDP + G00003 (R05972, EC 2.4.1.142). Catalysed by beta-1,4-mannosyltransferase: AT1G16570.
Step 4: (GlcNAc)2 (Man)1 (PP-Dol)1 <=> (GlcNAc)2 (Man)2 (PP-Dol)1. GDP-D-mannose + G00003 <=> GDP + G00004 (R05973, EC 2.4.1.132). Catalysed by alpha-1,3/alpha-1,6-mannosyltransferase: AT1G78800.
Step 5: (GlcNAc)2 (Man)2 (PP-Dol)1 <=> (GlcNAc)2 (Man)3 (PP-Dol)1. GDP-D-mannose + G00004 <=> GDP + G00005 (R06238, EC 2.4.1.257). Catalysed by alpha-1,3/alpha-1,6-mannosyltransferase: AT1G78800.
Step 6: (GlcNAc)2 (Man)3 (PP-Dol)1 <=> (GlcNAc)2 (Man)4 (PP-Dol)1. G00005 + GDP-D-mannose <=> G10526 + GDP (R06127, EC 2.4.1.131). Catalysed by alpha-1,2-mannosyltransferase: LEW3 (AT2G40190).
Step 7: (GlcNAc)2 (Man)4 (PP-Dol)1 <=> (GlcNAc)2 (Man)5 (PP-Dol)1. G10526 + GDP-D-mannose <=> G00006 + GDP (R06128, EC 2.4.1.131). Catalysed by alpha-1,2-mannosyltransferase: LEW3.
Step 8: (GlcNAc)2 (Man)5 (PP-Dol)1 <=> (GlcNAc)2 (Man)6 (PP-Dol)1. Dolichyl phosphate D-mannose + G00006 <=> Dolichyl phosphate + G10595 (R06258, EC 2.4.1.258). Catalysed by alpha-1,3-mannosyltransferase: ALG3 (AT2G47760).
Step 9: (GlcNAc)2 (Man)6 (PP-Dol)1 <=> (GlcNAc)2 (Man)7 (PP-Dol)1. Dolichyl phosphate D-mannose + G10595 <=> Dolichyl phosphate + G10596 (R06259, EC 2.4.1.259). Catalysed by alpha-1,2-mannosyltransferase: EBS3 (AT1G16900).
Step 10: (GlcNAc)2 (Man)7 (PP-Dol)1 <=> (GlcNAc)2 (Man)8 (PP-Dol)1. Dolichyl phosphate D-mannose + G10596 <=> Dolichyl phosphate + G10597 (R06260, EC 2.4.1.260). Catalysed by alpha-1,6-mannosyltransferase: ALG12 (AT1G02145).
Step 11: (GlcNAc)2 (Man)8 (PP-Dol)1 <=> (GlcNAc)2 (Man)9 (PP-Dol)1. Dolichyl phosphate D-mannose + G10597 <=> Dolichyl phosphate + G00007 (R06261, EC 2.4.1.261). Catalysed by alpha-1,2-mannosyltransferase: EBS3.
Step 12: From the substrate of step 1: Dolichyl phosphate <=> Dolichyl beta-D-glucosyl phosphate. UDP-glucose + Dolichyl phosphate <=> UDP + Dolichyl beta-D-glucosyl phosphate (R01005, EC 2.4.1.117). Catalysed by dolichyl-phosphate beta-glucosyltransferase: AT2G39630.
Step 13: Dolichyl beta-D-glucosyl phosphate + (GlcNAc)2 (Man)9 (PP-Dol)1 <=> (Glc)1 (GlcNAc)2 (Man)9 (PP-Dol)1. Dolichyl D-glucosyl phosphate + G00007 <=> Dolichyl phosphate + G10598 (R06262, EC 2.4.1.267). Catalysed by alpha-1,3-glucosyltransferase: AT5G38460.
Step 14: (Glc)1 (GlcNAc)2 (Man)9 (PP-Dol)1 <=> (Glc)2 (GlcNAc)2 (Man)9 (PP-Dol)1. Dolichyl D-glucosyl phosphate + G10598 <=> Dolichyl phosphate + G10599 (R06263, EC 2.4.1.265). Catalysed by alpha-1,3-glucosyltransferase: AT2G44660.
Step 15: (Glc)2 (GlcNAc)2 (Man)9 (PP-Dol)1 <=> (Glc)3 (GlcNAc)2 (Man)9 (PP-Dol)1. Dolichyl D-glucosyl phosphate + G10599 <=> Dolichyl phosphate + G00008 (R06264, EC 2.4.1.256). Catalysed by alpha-1,2-glucosyltransferase: ALG10 (AT5G02410).

Reaction sequence 6
Step 1: CO2 + D-Ribulose 1,5-bisphosphate <=> 3-Phospho-D-glycerate. D-Ribulose 1,5-bisphosphate + CO2 + H2O <=> 2 3-Phospho-D-glycerate (R00024, EC 4.1.1.39). Catalysed by ribulose-bisphosphate carboxylase large chain: rbcL (ArthCp030); ribulose-bisphosphate carboxylase small chain: RBCS1A (AT1G67090), RBCS3B (AT5G38410), RBCS2B (AT5G38420), RBCS1B (AT5G38430).
Step 2: 3-Phospho-D-glycerate <=> 3-Phospho-D-glyceroyl phosphate. ATP + 3-Phospho-D-glycerate <=> ADP + 3-Phospho-D-glyceroyl phosphate (R01512, EC 2.7.2.3). Catalysed by phosphoglycerate kinase: AT1G56190, PGK (AT1G79550), PGK1 (AT3G12780).
Step 3: 3-Phospho-D-glyceroyl phosphate <=> D-Glyceraldehyde 3-phosphate. D-Glyceraldehyde 3-phosphate + Orthophosphate + NAD+ <=> 3-Phospho-D-glyceroyl phosphate + NADH + H+ (R01061, EC 1.2.1.12). Catalysed by glyceraldehyde 3-phosphate dehydrogenase (phosphorylating): GAPC2 (AT1G13440), GAPCP-2 (AT1G16300), GAPCP-1 (AT1G79530), GAPC1 (AT3G04120). Alternatively: D-Glyceraldehyde 3-phosphate + Orthophosphate + NADP+ <=> 3-Phospho-D-glyceroyl phosphate + NADPH + H+ (R01063, EC 1.2.1.13). Catalysed by glyceraldehyde-3-phosphate dehydrogenase (NADP+) (phosphorylating): GAPA-2 (AT1G12900), GAPB (AT1G42970), GAPA (AT3G26650).
Step 4: D-Glyceraldehyde 3-phosphate <=> Glycerone phosphate (R01015, EC 5.3.1.1). Catalysed by triosephosphate isomerase (TIM): TIM (AT2G21170), TPI (AT3G55440).
Step 5: D-Glyceraldehyde 3-phosphate + Glycerone phosphate <=> D-Fructose 1,6-bisphosphate. D-Fructose 1,6-bisphosphate <=> Glycerone phosphate + D-Glyceraldehyde 3-phosphate (R01068, EC 4.1.2.13). Catalysed by fructose-bisphosphate aldolase, class I: PDE345 (AT2G01140), FBA1 (AT2G21330), FBA6 (AT2G36460), FBA8 (AT3G52930), FBA7 (AT4G26520), FBA5 (AT4G26530), FBA2 (AT4G38970), FBA4 (AT5G03690).
Step 6: D-Fructose 1,6-bisphosphate <=> D-Fructose 6-phosphate. D-Fructose 1,6-bisphosphate + H2O <=> D-Fructose 6-phosphate + Orthophosphate (R00762, EC 3.1.3.11). Catalysed by fructose-1,6-bisphosphatase I: FBP (AT1G43670), HCEF1 (AT3G54050), AT5G64380.
Step 7: D-Fructose 6-phosphate + D-Glyceraldehyde 3-phosphate <=> D-Erythrose 4-phosphate + D-Xylulose 5-phosphate (R01067, EC 2.2.1.1). Catalysed by transketolase: AT2G45290, AT3G60750.
Step 8: D-Erythrose 4-phosphate + Glycerone phosphate <=> Sedoheptulose 1,7-bisphosphate. Sedoheptulose 1,7-bisphosphate <=> Glycerone phosphate + D-Erythrose 4-phosphate (R01829, EC 4.1.2.13). Catalysed by fructose-bisphosphate aldolase, class I: PDE345, FBA1, FBA6, FBA8, FBA7, FBA5, FBA2, FBA4.
Step 9: From the product of step 7: D-Erythrose 4-phosphate + D-Fructose 6-phosphate <=> Sedoheptulose 7-phosphate + D-Glyceraldehyde 3-phosphate. Sedoheptulose 7-phosphate + D-Glyceraldehyde 3-phosphate <=> D-Erythrose 4-phosphate + D-Fructose 6-phosphate (R08575, EC 2.2.1.2). Catalysed by transaldolase: AT1G12230, TRA2 (AT5G13420).
Step 10: From the product of step 8: Sedoheptulose 1,7-bisphosphate <=> Sedoheptulose 7-phosphate. Sedoheptulose 1,7-bisphosphate + H2O <=> Sedoheptulose 7-phosphate + Orthophosphate (R01845, EC 3.1.3.37). Catalysed by sedoheptulose-bisphosphatase: SBPASE (AT3G55800).
Step 11: Sedoheptulose 7-phosphate + D-Glyceraldehyde 3-phosphate <=> D-Ribose 5-phosphate + D-Xylulose 5-phosphate (R01641, EC 2.2.1.1). Catalysed by transketolase: AT2G45290, AT3G60750.
Step 12: D-Ribose 5-phosphate <=> D-Ribulose 5-phosphate (R01056, EC 5.3.1.6). Catalysed by ribose 5-phosphate isomerase A: RSW10 (AT1G71100), RPI2 (AT2G01290), EMB3119 (AT3G04790), AT5G44520.
Step 13: From the product of step 11: D-Xylulose 5-phosphate <=> D-Ribulose 5-phosphate. D-Ribulose 5-phosphate <=> D-Xylulose 5-phosphate (R01529, EC 5.1.3.1). Catalysed by ribulose-phosphate 3-epimerase: AT1G63290, AT3G01850, RPE (AT5G61410).
Step 14: D-Ribulose 5-phosphate <=> D-Ribulose 1,5-bisphosphate. ATP + D-Ribulose 5-phosphate <=> ADP + D-Ribulose 1,5-bisphosphate (R01523, EC 2.7.1.19). Catalysed by phosphoribulokinase: PRK (AT1G32060).

Reaction sequence 7 (genes listed for only part of it)
Step 1: L-Phenylalanine <=> trans-Cinnamate. L-Phenylalanine <=> trans-Cinnamate + Ammonia (R00697, EC 4.3.1.24). Catalysed by phenylalanine ammonia-lyase: PAL1 (AT2G37040), PAL4 (AT3G10340), PAL2 (AT3G53260), PAL3 (AT5G04230).
Step 2: trans-Cinnamate <=> 4-Coumarate. trans-Cinnamate + [Reduced NADPH---hemoprotein reductase] + Oxygen <=> 4-Coumarate + [Oxidized NADPH---hemoprotein reductase] + H2O (R02253, EC 1.14.14.91). Catalysed by trans-cinnamate 4-monooxygenase: C4H (AT2G30490).
Step 3: New starting compound: L-Tyrosine <=> 4-Coumarate. Reaction R00737. No gene is listed for this step.
Step 4: 4-Coumarate <=> p-Coumaroyl-CoA. ATP + 4-Coumarate + CoA <=> AMP + Diphosphate + p-Coumaroyl-CoA (R01616, EC 6.2.1.12). Catalysed by 4-coumarate--CoA ligase: 4CL1 (AT1G51680), ACOS5 (AT1G62940), 4CL3 (AT1G65060), 4CL5 (AT3G21230), 4CL2 (AT3G21240), AT4G05160, AT4G19010, AT5G63380.
Step 5: p-Coumaroyl-CoA <=> 4-Hydroxycinnamyl aldehyde. 4-Hydroxycinnamyl aldehyde + CoA + NADP+ <=> p-Coumaroyl-CoA + NADPH + H+ (R01615, EC 1.2.1.44). Catalysed by cinnamoyl-CoA reductase: CCR1 (AT1G15950), AT1G51410, CCR2 (AT1G80820), AT5G19440.
Step 6: 4-Hydroxycinnamyl aldehyde <=> 4-Coumaryl alcohol. 4-Hydroxycinnamyl aldehyde + NADPH + H+ <=> 4-Coumaryl alcohol + NADP+ (R07437, EC 1.1.1.195). Catalysed by cinnamyl-alcohol dehydrogenase: CAD1 (AT1G72680), CAD2 (AT2G21730), CAD3 (AT2G21890), ATCAD4 (AT3G19450), CAD5 (AT4G34230), CAD6 (AT4G37970), ELI3-1 (AT4G37980), ELI3-2 (AT4G37990), CAD9 (AT4G39330); cinnamyl-alcohol dehydrogenase: AT1G30760, MEE23 (AT2G34790).
Step 7: From the product of step 4: p-Coumaroyl-CoA <=> 4-Coumaroylshikimate. p-Coumaroyl-CoA + Shikimate <=> CoA + 4-Coumaroylshikimate (R02416, EC 2.3.1.133). Catalysed by shikimate O-hydroxycinnamoyltransferase: SHT (AT2G19070), HCT (AT5G48930), AT5G57840.
Step 8: 4-Coumaroylshikimate <=> 5-O-Caffeoylshikimic acid. 4-Coumaroylshikimate + [Reduced NADPH---hemoprotein reductase] + Oxygen <=> 5-O-Caffeoylshikimic acid + [Oxidized NADPH---hemoprotein reductase] + H2O (R06582, EC 1.14.14.96). Catalysed by 5-O-(4-coumaroyl)-D-quinate 3'-monooxygenase: CYP98A3 (AT2G40890).
Step 9: 5-O-Caffeoylshikimic acid <=> Caffeoyl-CoA. 5-O-Caffeoylshikimic acid + CoA <=> Caffeoyl-CoA + Shikimate (R07433, EC 2.3.1.133). Catalysed by shikimate O-hydroxycinnamoyltransferase: SHT, HCT, AT5G57840.
Step 10: Caffeoyl-CoA <=> Feruloyl-CoA. S-Adenosyl-L-methionine + Caffeoyl-CoA <=> S-Adenosyl-L-homocysteine + Feruloyl-CoA (R01942, EC 2.1.1.104). Catalysed by caffeoyl-CoA O-methyltransferase: AT1G24735, CCOAMT (AT1G67980), AT4G26220, CCoAOMT1 (AT4G34050).
Step 11: Feruloyl-CoA <=> Coniferyl aldehyde. Coniferyl aldehyde + CoA + NADP+ <=> Feruloyl-CoA + NADPH + H+ (R02193, EC 1.2.1.44). Catalysed by cinnamoyl-CoA reductase: CCR1, AT1G51410, CCR2, AT5G19440.
Step 12: Coniferyl aldehyde <=> Coniferyl alcohol. Coniferyl alcohol + NADP+ <=> Coniferyl aldehyde + NADPH + H+ (R02593, EC 1.1.1.195). Catalysed by cinnamyl-alcohol dehydrogenase: CAD1, CAD2, CAD3, ATCAD4, CAD5, CAD6, ELI3-1, ELI3-2, CAD9; cinnamyl-alcohol dehydrogenase: AT1G30760, MEE23.
Step 13: From the product of step 11: Coniferyl aldehyde <=> 5-Hydroxyconiferaldehyde. Coniferyl aldehyde + NADPH + H+ + Oxygen <=> 5-Hydroxyconiferaldehyde + NADP+ + H2O (R06572, EC 1.14.13.-). Catalysed by ferulate-5-hydroxylase: FAH1 (AT4G36220), CYP84A4 (AT5G04330).
Step 14: 5-Hydroxyconiferaldehyde <=> Sinapoyl aldehyde. 5-Hydroxyconiferaldehyde + S-Adenosyl-L-methionine <=> Sinapoyl aldehyde + S-Adenosyl-L-homocysteine (R06576, EC 2.1.1.68). Catalysed by caffeic acid 3-O-methyltransferase / acetylserotonin O-methyltransferase / flavone 3'-O-methyltransferase: OMT1 (AT5G54160).
Step 15: Sinapoyl aldehyde <=> Sinapyl alcohol. Sinapyl alcohol + NADP+ <=> Sinapoyl aldehyde + NADPH + H+ (R03918, EC 1.1.1.195). Catalysed by cinnamyl-alcohol dehydrogenase: CAD1, CAD2, CAD3, ATCAD4, CAD5, CAD6, ELI3-1, ELI3-2, CAD9; cinnamyl-alcohol dehydrogenase: AT1G30760, MEE23.

Reaction sequence 8
Step 1: Acetyl-CoA + Oxaloacetate <=> Citrate. Citrate + CoA <=> Acetyl-CoA + H2O + Oxaloacetate (R00351, EC 2.3.3.1). Catalysed by citrate synthase: CSY3 (AT2G42790), ATCS (AT2G44350), CSY1 (AT3G58740), CSY2 (AT3G58750), CSY5 (AT3G60100).
Step 2: Citrate <=> Isocitrate. Citrate <=> cis-Aconitate + H2O (R01325, EC 4.2.1.3). Catalysed by aconitate hydratase: ACO3 (AT2G05710), ACO2 (AT4G26970), ACO1 (AT4G35830). Then: Isocitrate <=> cis-Aconitate + H2O (R01900, EC 4.2.1.3). Catalysed by aconitate hydratase: ACO3, ACO2, ACO1. Alternatively: Citrate <=> Isocitrate (R01324, EC 4.2.1.3). Catalysed by aconitate hydratase: ACO3, ACO2, ACO1.
Step 3: Isocitrate <=> 2-Oxoglutarate. Isocitrate + NADP+ <=> Oxalosuccinate + NADPH + H+ (R01899, EC 1.1.1.42). Catalysed by isocitrate dehydrogenase: ICDH (AT1G54340), cICDH (AT1G65930), AT5G14590. Then: Oxalosuccinate <=> 2-Oxoglutarate + CO2 (R00268, EC 1.1.1.42). Catalysed by isocitrate dehydrogenase: ICDH, cICDH, AT5G14590. Alternatively: Isocitrate + NADP+ <=> 2-Oxoglutarate + CO2 + NADPH + H+ (R00267, EC 1.1.1.42). Catalysed by isocitrate dehydrogenase: ICDH, cICDH, AT5G14590. Alternatively: Isocitrate + NAD+ <=> 2-Oxoglutarate + CO2 + NADH + H+ (R00709, EC 1.1.1.41). Catalysed by isocitrate dehydrogenase (NAD+): IDH-IV (AT1G32480), IDH2 (AT2G17130), IDH-VI (AT3G09810), IDH1 (AT4G35260), IDH-III (AT4G35650), IDH-V (AT5G03290).
Step 4: 2-Oxoglutarate + Enzyme N6-(lipoyl)lysine => [Dihydrolipoyllysine-residue succinyltransferase] S-succinyldihydrolipoyllysine. 2-Oxoglutarate + Thiamin diphosphate <=> 3-Carboxy-1-hydroxypropyl-ThPP + CO2 (R00621, EC 1.2.4.2). Catalysed by 2-oxoglutarate dehydrogenase E1 component: AT3G55410, AT5G65750. Then: 3-Carboxy-1-hydroxypropyl-ThPP + Enzyme N6-(lipoyl)lysine <=> [Dihydrolipoyllysine-residue succinyltransferase] S-succinyldihydrolipoyllysine + Thiamin diphosphate (R03316, EC 1.2.4.2). Catalysed by 2-oxoglutarate dehydrogenase E1 component: AT3G55410, AT5G65750. Alternatively: 2-Oxoglutarate + Enzyme N6-(lipoyl)lysine <=> [Dihydrolipoyllysine-residue succinyltransferase] S-succinyldihydrolipoyllysine + CO2 (R01700, EC 1.2.4.2). Catalysed by 2-oxoglutarate dehydrogenase E1 component: AT3G55410, AT5G65750.
Step 5: [Dihydrolipoyllysine-residue succinyltransferase] S-succinyldihydrolipoyllysine => Succinyl-CoA + Enzyme N6-(dihydrolipoyl)lysine. Succinyl-CoA + Enzyme N6-(dihydrolipoyl)lysine <=> CoA + [Dihydrolipoyllysine-residue succinyltransferase] S-succinyldihydrolipoyllysine (R02570, EC 2.3.1.61). Catalysed by 2-oxoglutarate dehydrogenase E2 component (dihydrolipoamide succinyltransferase): AT4G26910, AT5G55070.
Step 6: Enzyme N6-(dihydrolipoyl)lysine <=> Enzyme N6-(lipoyl)lysine. Enzyme N6-(dihydrolipoyl)lysine + NAD+ <=> Enzyme N6-(lipoyl)lysine + NADH + H+ (R07618, EC 1.8.1.4). Catalysed by dihydrolipoyl dehydrogenase: mtLPD1 (AT1G48030), LPD1 (AT3G16950), mtLPD2 (AT3G17240), AT4G16155.
Step 7: Succinyl-CoA <=> Succinate. GTP + Succinate + CoA <=> GDP + Orthophosphate + Succinyl-CoA (R00432, EC 6.2.1.4). Catalysed by succinyl-CoA synthetase alpha subunit: AT5G08300, AT5G23250; succinyl-CoA synthetase beta subunit: AT2G20420. Alternatively: ITP + Succinate + CoA <=> IDP + Orthophosphate + Succinyl-CoA (R00727, EC 6.2.1.4). Catalysed by succinyl-CoA synthetase alpha subunit: AT5G08300, AT5G23250; succinyl-CoA synthetase beta subunit: AT2G20420.
Step 8: Succinate <=> Fumarate. Quinone + Succinate <=> Hydroquinone + Fumarate (R02164, EC 1.3.5.1). Catalysed by succinate dehydrogenase (ubiquinone) flavoprotein subunit: SDH1-2 (AT2G18450), SDH1-1 (AT5G66760); succinate dehydrogenase (ubiquinone) iron-sulfur subunit: SDH2-1 (AT3G27380), SDH2-2 (AT5G40650), SDH2-3 (AT5G65165); succinate dehydrogenase (ubiquinone) cytochrome b560 subunit: SDH3-2 (AT4G32210), SDH3-1 (AT5G09600); succinate dehydrogenase (ubiquinone) subunit 4: SDH4 (AT2G46505).
Step 9: Fumarate <=> (S)-Malate. (S)-Malate <=> Fumarate + H2O (R01082, EC 4.2.1.2). Catalysed by fumarate hydratase, class II: FUM1 (AT2G47510), FUM2 (AT5G50950).
Step 10: (S)-Malate <=> Oxaloacetate. (S)-Malate + NAD+ <=> Oxaloacetate + NADH + H+ (R00342, EC 1.1.1.37). Catalysed by malate dehydrogenase: c-NAD-MDH1 (AT1G04410), c-NAD-MDH2 (AT5G43330), c-NAD-MDH3 (AT5G56720); malate dehydrogenase: mMDH1 (AT1G53240), PMDH1 (AT2G22780), mMDH2 (AT3G15020), MDH (AT3G47520), PMDH2 (AT5G09660).

Reaction sequence 9
Step 1: Phytyl diphosphate + Homogentisate <=> 2-Methyl-6-phytylquinol. Phytyl diphosphate + Homogentisate <=> 2-Methyl-6-phytylquinol + Diphosphate + CO2 (R07500, EC 2.5.1.115). Catalysed by homogentisate phytyltransferase / homogentisate geranylgeranyltransferase: HPT1 (AT2G18950).
Step 2: 2-Methyl-6-phytylquinol <=> 2,3-Dimethyl-5-phytylquinol. 2-Methyl-6-phytylquinol + S-Adenosyl-L-methionine <=> 2,3-Dimethyl-5-phytylquinol + S-Adenosyl-L-homocysteine (R07501, EC 2.1.1.295). Catalysed by MPBQ/MSBQ methyltransferase: APG1 (AT3G63410).
Step 3: 2,3-Dimethyl-5-phytylquinol <=> gamma-Tocopherol (R07502, EC 5.5.1.24). Catalysed by tocopherol cyclase: VTE1 (AT4G32770).
Step 4: gamma-Tocopherol <=> alpha-Tocopherol. S-Adenosyl-L-methionine + gamma-Tocopherol <=> S-Adenosyl-L-homocysteine + alpha-Tocopherol (R07236, EC 2.1.1.95). Catalysed by tocopherol O-methyltransferase: G-TMT (AT1G64970).
Step 5: From the product of step 1: 2-Methyl-6-phytylquinol <=> delta-Tocopherol (R07503, EC 5.5.1.24). Catalysed by tocopherol cyclase: VTE1.
Step 6: delta-Tocopherol <=> beta-Tocopherol. delta-Tocopherol + S-Adenosyl-L-methionine <=> beta-Tocopherol + S-Adenosyl-L-homocysteine (R07504, EC 2.1.1.95). Catalysed by tocopherol O-methyltransferase: G-TMT.
Step 7: From the substrate of step 1: Geranylgeranyl diphosphate + Homogentisate <=> 6-Geranylgeranyl-2-methylbenzene-1,4-diol. Geranylgeranyl diphosphate + Homogentisate <=> Diphosphate + 6-Geranylgeranyl-2-methylbenzene-1,4-diol + CO2 (R10708, EC 2.5.1.116). Catalysed by homogentisate phytyltransferase / homogentisate geranylgeranyltransferase: HPT1.
Step 8: 6-Geranylgeranyl-2-methylbenzene-1,4-diol <=> 6-Geranylgeranyl-2,3-dimethylbenzene-1,4-diol. S-Adenosyl-L-methionine + 6-Geranylgeranyl-2-methylbenzene-1,4-diol <=> S-Adenosyl-L-homocysteine + 6-Geranylgeranyl-2,3-dimethylbenzene-1,4-diol (R10710, EC 2.1.1.295). Catalysed by MPBQ/MSBQ methyltransferase: APG1.
Step 9: 6-Geranylgeranyl-2,3-dimethylbenzene-1,4-diol <=> gamma-Tocotrienol. gamma-Tocotrienol <=> 6-Geranylgeranyl-2,3-dimethylbenzene-1,4-diol (R10624, EC 5.5.1.24). Catalysed by tocopherol cyclase: VTE1.
Step 10: gamma-Tocotrienol <=> alpha-Tocotrienol. S-Adenosyl-L-methionine + gamma-Tocotrienol <=> S-Adenosyl-L-homocysteine + alpha-Tocotrienol (R10491, EC 2.1.1.95). Catalysed by tocopherol O-methyltransferase: G-TMT.
Step 11: From the product of step 7: 6-Geranylgeranyl-2-methylbenzene-1,4-diol <=> delta-Tocotrienol. delta-Tocotrienol <=> 6-Geranylgeranyl-2-methylbenzene-1,4-diol (R10623, EC 5.5.1.24). Catalysed by tocopherol cyclase: VTE1.
Step 12: delta-Tocotrienol <=> beta-Tocotrienol. S-Adenosyl-L-methionine + delta-Tocotrienol <=> S-Adenosyl-L-homocysteine + beta-Tocotrienol (R10492, EC 2.1.1.95). Catalysed by tocopherol O-methyltransferase: G-TMT.

Reaction sequence 10 (genes listed for only part of it)
Step 1: GTP <=> Formamidopyrimidine nucleoside triphosphate. GTP + H2O <=> Formamidopyrimidine nucleoside triphosphate (R00428, EC 3.5.4.16). Catalysed by GTP cyclohydrolase IA: AT3G07270.
Step 2: Formamidopyrimidine nucleoside triphosphate <=> 2,5-Diaminopyrimidine nucleoside triphosphate. Formamidopyrimidine nucleoside triphosphate + H2O <=> 2,5-Diaminopyrimidine nucleoside triphosphate + Formate (R05046, EC 3.5.4.16). Catalysed by GTP cyclohydrolase IA: AT3G07270.
Step 3: 2,5-Diaminopyrimidine nucleoside triphosphate <=> 2,5-Diamino-6-(5'-triphosphoryl-3',4'-trihydroxy-2'-oxopentyl)-amino-4-oxopyrimidine (R05048, EC 3.5.4.16). Catalysed by GTP cyclohydrolase IA: AT3G07270.
Step 4: 2,5-Diamino-6-(5'-triphosphoryl-3',4'-trihydroxy-2'-oxopentyl)-amino-4-oxopyrimidine <=> 7,8-Dihydroneopterin 3'-triphosphate. 7,8-Dihydroneopterin 3'-triphosphate + H2O <=> 2,5-Diamino-6-(5'-triphosphoryl-3',4'-trihydroxy-2'-oxopentyl)-amino-4-oxopyrimidine (R04639, EC 3.5.4.16). Catalysed by GTP cyclohydrolase IA: AT3G07270.
Step 5: 7,8-Dihydroneopterin 3'-triphosphate <=> Dihydroneopterin phosphate. Reaction R04638. No gene is listed for this step.
Step 6: Dihydroneopterin phosphate <=> 7,8-Dihydroneopterin. Reaction R04621. No gene is listed for this step.
- Alternative to steps 5-6: 7,8-Dihydroneopterin 3'-triphosphate <=> 7,8-Dihydroneopterin. 7,8-Dihydroneopterin 3'-triphosphate + 3 H2O <=> 7,8-Dihydroneopterin + 3 Orthophosphate (R04620, EC 3.1.3.1). Catalysed by alkaline phosphatase D: AT5G42370.
Step 7: 7,8-Dihydroneopterin <=> 6-(Hydroxymethyl)-7,8-dihydropterin. 7,8-Dihydroneopterin <=> Glycolaldehyde + 6-(Hydroxymethyl)-7,8-dihydropterin (R03504, EC 4.1.2.25). Catalysed by 7,8-dihydroneopterin aldolase/epimerase/oxygenase: FOLB1 (AT3G11750), FOLB3 (AT3G21730), FOLB2 (AT5G62980).
Step 8: 6-(Hydroxymethyl)-7,8-dihydropterin <=> 6-Hydroxymethyl-7,8-dihydropterin diphosphate. ATP + 6-(Hydroxymethyl)-7,8-dihydropterin <=> AMP + 6-Hydroxymethyl-7,8-dihydropterin diphosphate (R03503, EC 2.7.6.3). Catalysed by 2-amino-4-hydroxy-6-hydroxymethyldihydropteridine diphosphokinase / dihydropteroate synthase: AT1G69190, AT4G30000.
Step 9: From the product of step 7: 6-(Hydroxymethyl)-7,8-dihydropterin <=> Dihydropteroate. 6-(Hydroxymethyl)-7,8-dihydropterin + 4-Aminobenzoate <=> Dihydropteroate + H2O (R03066, EC 2.5.1.15). Catalysed by 2-amino-4-hydroxy-6-hydroxymethyldihydropteridine diphosphokinase / dihydropteroate synthase: AT1G69190, AT4G30000.
Step 10: From the product of step 8: 6-Hydroxymethyl-7,8-dihydropterin diphosphate <=> Dihydropteroate. 6-Hydroxymethyl-7,8-dihydropterin diphosphate + 4-Aminobenzoate <=> Diphosphate + Dihydropteroate (R03067, EC 2.5.1.15). Catalysed by 2-amino-4-hydroxy-6-hydroxymethyldihydropteridine diphosphokinase / dihydropteroate synthase: AT1G69190, AT4G30000.
Step 11: Dihydropteroate <=> Dihydrofolate. ATP + Dihydropteroate + L-Glutamate <=> ADP + Orthophosphate + Dihydrofolate (R02237, EC 6.3.2.12, 6.3.2.17). Catalysed by folylpolyglutamate synthase: DFC (AT3G10160), DFD (AT3G55630), DFB (AT5G05980); dihydrofolate synthase: GLA1 (AT5G41480).
Step 12: Dihydrofolate <=> Tetrahydrofolate. Tetrahydrofolate + NAD+ <=> Dihydrofolate + NADH + H+ (R00936, EC 1.5.1.3). Catalysed by dihydrofolate reductase / thymidylate synthase: THY-1 (AT2G16370), AT2G21550, THY-2 (AT4G34570). Alternatively: Tetrahydrofolate + NADP+ <=> Dihydrofolate + NADPH + H+ (R00939, EC 1.5.1.3). Catalysed by dihydrofolate reductase / thymidylate synthase: THY-1, AT2G21550, THY-2.

Reaction sequence 11
Step 1: beta-D-Glucose 6-phosphate <=> D-Glucono-1,5-lactone 6-phosphate. beta-D-Glucose 6-phosphate + NADP+ <=> D-Glucono-1,5-lactone 6-phosphate + NADPH + H+ (R02736, EC 1.1.1.363, 1.1.1.49). Catalysed by glucose-6-phosphate 1-dehydrogenase: G6PD4 (AT1G09420), G6PD3 (AT1G24280), G6PD5 (AT3G27300), G6PD2 (AT5G13110), G6PD1 (AT5G35790), G6PD6 (AT5G40760). Alternatively: beta-D-Glucose 6-phosphate + NAD+ <=> D-Glucono-1,5-lactone 6-phosphate + NADH + H+ (R10907, EC 1.1.1.363). Catalysed by glucose-6-phosphate 1-dehydrogenase: G6PD4, G6PD3, G6PD5, G6PD2, G6PD1, G6PD6.
Step 2: D-Glucono-1,5-lactone 6-phosphate <=> 6-Phospho-D-gluconate. D-Glucono-1,5-lactone 6-phosphate + H2O <=> 6-Phospho-D-gluconate (R02035, EC 3.1.1.31). Catalysed by 6-phosphogluconolactonase: PGL1 (AT1G13700), PGL2 (AT3G49360), EMB2024 (AT5G24400), PGL4 (AT5G24410), PGL5 (AT5G24420).
Step 3: 6-Phospho-D-gluconate <=> D-Ribulose 5-phosphate. 6-Phospho-D-gluconate + NADP+ <=> D-Ribulose 5-phosphate + CO2 + NADPH + H+ (R01528, EC 1.1.1.44). Catalysed by 6-phosphogluconate dehydrogenase: AT1G64190, AT3G02360, AT5G41670. Alternatively: 6-Phospho-D-gluconate + NAD+ <=> D-Ribulose 5-phosphate + CO2 + NADH + H+ (R10221, EC 1.1.1.343). Catalysed by 6-phosphogluconate dehydrogenase: AT1G64190, AT3G02360, AT5G41670.
Step 4: D-Ribulose 5-phosphate <=> D-Xylulose 5-phosphate. Reaction R01529 (AT1G63290, AT3G01850, RPE), as in step 13 of reaction sequence 6.
Step 5: From the product of step 3: D-Ribulose 5-phosphate <=> D-Ribose 5-phosphate. Reaction R01056 (RSW10, RPI2, EMB3119, AT5G44520), as in step 12 of reaction sequence 6.
Step 6: D-Ribose 5-phosphate + D-Xylulose 5-phosphate <=> Sedoheptulose 7-phosphate + D-Glyceraldehyde 3-phosphate. Reaction R01641 (AT2G45290, AT3G60750), as in step 11 of reaction sequence 6.
Step 7: Sedoheptulose 7-phosphate + D-Glyceraldehyde 3-phosphate <=> D-Erythrose 4-phosphate + D-Fructose 6-phosphate. Reaction R08575 (AT1G12230, TRA2), as in step 9 of reaction sequence 6.
Step 8: D-Erythrose 4-phosphate + D-Xylulose 5-phosphate <=> D-Fructose 6-phosphate + D-Glyceraldehyde 3-phosphate. Reaction R01067 (AT2G45290, AT3G60750), as in step 7 of reaction sequence 6.
Step 9: D-Fructose 6-phosphate <=> alpha-D-Glucose 6-phosphate. alpha-D-Glucose 6-phosphate <=> D-Fructose 6-phosphate (R13199, EC 5.3.1.9). Catalysed by glucose-6-phosphate isomerase: PGI1 (AT4G24620), AT5G42740.
Step 10: alpha-D-Glucose 6-phosphate <=> beta-D-Glucose 6-phosphate (R02739, EC 5.1.3.15, 5.3.1.9). Catalysed by glucose-6-phosphate 1-epimerase: AT3G01590, AT3G61610, AT4G23730, AT4G25900, AT5G14500, AT5G57330, AT5G66530; glucose-6-phosphate isomerase: PGI1, AT5G42740.

Reaction sequence 12
Step 1: Pyruvate <=> (S)-2-Acetolactate. (S)-2-Acetolactate + CO2 <=> 2 Pyruvate (R00226, EC 2.2.1.6). Catalysed by acetolactate synthase I/II/III large subunit: CSR1 (AT3G48560); acetolactate synthase I/III small subunit: AT2G31810, VAT1 (AT5G16290).
Step 2: (S)-2-Acetolactate <=> 3-Hydroxy-3-methyl-2-oxobutanoic acid (R05071, EC 1.1.1.86). Catalysed by ketol-acid reductoisomerase: AT3G58610.
Step 3: 3-Hydroxy-3-methyl-2-oxobutanoic acid => (R)-2,3-Dihydroxy-3-methylbutanoate. (R)-2,3-Dihydroxy-3-methylbutanoate + NADP+ <=> 3-Hydroxy-3-methyl-2-oxobutanoic acid + NADPH + H+ (R04440, EC 1.1.1.86). Catalysed by ketol-acid reductoisomerase: AT3G58610.
- Alternative to steps 2-3: (S)-2-Acetolactate => (R)-2,3-Dihydroxy-3-methylbutanoate. (R)-2,3-Dihydroxy-3-methylbutanoate + NADP+ <=> (S)-2-Acetolactate + NADPH + H+ (R04439, EC 1.1.1.86). Catalysed by ketol-acid reductoisomerase: AT3G58610.
Step 4: (R)-2,3-Dihydroxy-3-methylbutanoate <=> 3-Methyl-2-oxobutanoic acid. (R)-2,3-Dihydroxy-3-methylbutanoate <=> 3-Methyl-2-oxobutanoic acid + H2O (R04441, EC 4.2.1.9). Catalysed by dihydroxy-acid dehydratase: AT3G23940.
Step 5: 3-Methyl-2-oxobutanoic acid <=> L-Valine. L-Valine + 2-Oxoglutarate <=> 3-Methyl-2-oxobutanoic acid + L-Glutamate (R01214, EC 2.6.1.42). Catalysed by branched-chain amino acid aminotransferase: BCAT-1 (AT1G10060), BCAT-2 (AT1G10070), BCAT7 (AT1G50090), AT1G50110, BCAT3 (AT3G49680), ATBCAT-5 (AT5G65780).

This pathway is Metabolic pathways - Arabidopsis thaliana (thale cress).
KEGG pathway ath01100
